EMBL GEMs Butyrivibrio proteoclasticus P6B7: Pyrimidine metabolism
Organism: Butyrivibrio proteoclasticus P6B7
3 reactions and 3 genes.
The model file names no subsystems; reactions are grouped by the subsystem or pathway that their identifiers have in BiGG, VMH, KEGG or MetaCyc, so a group may be only a fragment of its pathway.

- DCMP + H+ + H2O <=> DUMP + Ammonium in the cytosol. DCMP deaminase (EC 3.5.4.12), encoded by WP_026653274.1.
- Cytidine + ITP => CMP + H+ + IDP in the cytosol. ITP:cytidine 5'-phosphotransferase (EC 2.7.1.48), encoded by WP_026652338.1.
- ITP + Uridine => H+ + IDP + UMP in the cytosol. Uridine kinase (ITP:Uridine) (EC 2.7.1.48), encoded by WP_026651733.1 or WP_026652338.1.

Genes: WP_026653274.1, WP_026652338.1, WP_026651733.1